# Protein export - Escherichia coli O104:H4 2011C-3493 (EAEC)
KEGG pathway esl03060
Organism: Escherichia coli O104:H4 2011C-3493 (EAEC) (Prokaryotes > Bacteria > Enterobacteria > Escherichia)
Derived from the reference map by orthology, which does not show that the pathway is active here.
Class: Genetic Information Processing > Folding, sorting and degradation

## Genes
* secY (O3K_02500): preprotein translocase subunit SecY [K03076]
* secE (O3K_23955): preprotein translocase subunit SecE [K03073]
* secG (O3K_03065): preprotein translocase subunit SecG [K03075]
* secD (O3K_19475): preprotein translocase subunit SecD [K03072]
* secF (O3K_19470): preprotein translocase subunit SecF [K03074]
* yajC (O3K_19480): preprotein translocase subunit YajC [K03210]
* O3K_25320: membrane protein insertase [K03217]
* O3K_21065: preprotein translocase subunit SecA [K03070; EC 7.4.2.8]
* O3K_00780: preprotein translocase subunit SecB [K03071]
* O3K_21070: SecA regulator SecM [K13301]
* O3K_06380: signal recognition particle protein [K03106; EC 3.6.5.4]
* O3K_01735: signal recognition particle-docking protein FtsY [K03110]
* tatA (O3K_24675): twin arginine translocase protein A [K03116]
* O3K_24670: sec-independent translocase [K03117]
* O3K_24665: twin-arginine protein translocation system subunit TatC [K03118]
* tatE (O3K_18460): twin arginine translocase protein E [K03425]
* O3K_06570: signal peptidase I [K03100; EC 3.4.21.89]
* lspA (O3K_21415): lipoprotein signal peptidase [K03101; EC 3.4.23.36]
